One subsystem of AGORA2 Bacteroides uniformis dnLKV2, a genome-scale metabolic model of Bacteroides uniformis dnLKV2, version 2.01: 905 reactions (part 4 of 5).

- Losartan-N2-glucuronide / Losartan-M7 [extracellular space] ⇌ Losartan-N2-glucuronide / Losartan-M7 [periplasm]. Losartan-N2-glucuronide / Losartan-M7 diffusion extracellular to periplasm, no gene assigned.
- H+ [periplasm] + Losartan-N2-glucuronide / Losartan-M7 [periplasm] → H+ [cytosol] + Losartan-N2-glucuronide / Losartan-M7 [cytosol]. Glucuronate transport in via proton symport Losartan-N2-glucuronide / Losartan-M7, periplasmatic, no gene assigned.
- Losartan [cytosol] → Losartan [periplasm]. beta-glucuronidase reaction product export Losartan, periplasmatic, no gene assigned.
- Losartan [extracellular space] ⇌ Losartan [periplasm]. Losartan diffusion extracellular to periplasm, no gene assigned.
- L-lysine [extracellular space] ⇌ L-lysine [periplasm]. L-lysine diffusion extracellular to periplasm, no gene assigned.
- H+ [periplasm] + L-lysine [cytosol] ⇌ H+ [cytosol] + L-lysine [periplasm]. L-lysine transport out via proton antiport reversible, periplasmatic, no gene assigned.
- Glycodeoxycholic Acid [extracellular space] ⇌ Glycodeoxycholic Acid [periplasm]. Glycodeoxycholic Acid diffusion extracellular to periplasm, no gene assigned.
- maltotriose [extracellular space] ⇌ maltotriose [periplasm]. maltotriose diffusion extracellular to periplasm, no gene assigned.
- ATP [cytosol] + H2O [cytosol] + maltotriose [periplasm] → ADP [cytosol] + H+ [cytosol] + maltotriose [cytosol] + phosphate [cytosol]. Maltotriose transport via ABC system, periplasmatic (EC 3.6.3), no gene assigned.
- Maltose [extracellular space] ⇌ Maltose [periplasm]. Maltose diffusion extracellular to periplasm, no gene assigned.
- ATP [cytosol] + H2O [cytosol] + Maltose [periplasm] → ADP [cytosol] + H+ [cytosol] + Maltose [cytosol] + phosphate [cytosol]. maltose transport via ABC system, periplasmatic (EC 3.6.3.19), no gene assigned.
- mannotriose (beta-1,4) [extracellular space] ⇌ mannotriose (beta-1,4) [periplasm]. mannotriose (beta-1,4) diffusion extracellular to periplasm, no gene assigned.
- ATP [cytosol] + H2O [cytosol] + mannotriose (beta-1,4) [periplasm] → ADP [cytosol] + H+ [cytosol] + mannotriose (beta-1,4) [cytosol] + phosphate [cytosol]. mannotriose transport via ABC transporter, periplasmatic, no gene assigned.
- D-Mannose [extracellular space] ⇌ D-Mannose [periplasm]. D-Mannose diffusion extracellular to periplasm, no gene assigned.
- ATP [cytosol] + H2O [cytosol] + D-Mannose [periplasm] → ADP [cytosol] + H+ [cytosol] + D-Mannose [cytosol] + phosphate [cytosol]. mannose transport via ABC transporter, periplasmatic, no gene assigned.
- Midazolam-Glucuronide [extracellular space] ⇌ Midazolam-Glucuronide [periplasm]. Midazolam-Glucuronide diffusion extracellular to periplasm, no gene assigned.
- H+ [periplasm] + Midazolam-Glucuronide [periplasm] → H+ [cytosol] + Midazolam-Glucuronide [cytosol]. Glucuronate transport in via proton symport Midazolam-glucuronide, periplasmatic, no gene assigned.
- Midazolam Glucuronide [extracellular space] ⇌ Midazolam Glucuronide [periplasm]. Midazolam Glucuronide diffusion extracellular to periplasm, no gene assigned.
- H+ [periplasm] + Midazolam Glucuronide [periplasm] → H+ [cytosol] + Midazolam Glucuronide [cytosol]. Glucuronate transport in via proton symport Midazolam Glucuronide, periplasmatic, no gene assigned.
- Midazolam [cytosol] → Midazolam [periplasm]. beta-glucuronidase reaction product export Midazolam, periplasmatic, no gene assigned.
- Midazolam [extracellular space] ⇌ Midazolam [periplasm]. Midazolam diffusion extracellular to periplasm, no gene assigned.
- Melibiose [extracellular space] ⇌ Melibiose [periplasm]. Melibiose diffusion extracellular to periplasm, no gene assigned.
- ATP [cytosol] + H2O [cytosol] + Melibiose [periplasm] → ADP [cytosol] + H+ [cytosol] + Melibiose [cytosol] + phosphate [cytosol]. melibiose transport via ABC system (import), periplasmatic, no gene assigned.
- methanol [extracellular space] ⇌ methanol [periplasm]. methanol diffusion extracellular to periplasm, no gene assigned.
- methanol [periplasm] ⇌ methanol [cytosol]. Methanol Diffusion, periplasmatic, no gene assigned.
- L-methionine-R-sulfoxide [extracellular space] ⇌ L-methionine-R-sulfoxide [periplasm]. L-methionine-R-sulfoxide diffusion extracellular to periplasm, no gene assigned.
- ATP [cytosol] + H2O [cytosol] + L-methionine-R-sulfoxide [periplasm] → ADP [cytosol] + H+ [cytosol] + L-methionine-R-sulfoxide [cytosol] + phosphate [cytosol]. L-methionine R-oxide transport via ABC system, periplasmatic, no gene assigned.
- L-Methionine Sulfoxide [extracellular space] ⇌ L-Methionine Sulfoxide [periplasm]. L-Methionine Sulfoxide diffusion extracellular to periplasm, no gene assigned.
- ATP [cytosol] + H2O [cytosol] + L-Methionine Sulfoxide [periplasm] → ADP [cytosol] + H+ [cytosol] + L-Methionine Sulfoxide [cytosol] + phosphate [cytosol]. L-methionine S-oxide transport via ABC system, periplasmatic, no gene assigned.
- D-Methionine [extracellular space] ⇌ D-Methionine [periplasm]. D-Methionine diffusion extracellular to periplasm, no gene assigned.
- ATP [cytosol] + H2O [cytosol] + D-Methionine [periplasm] → ADP [cytosol] + H+ [cytosol] + D-Methionine [cytosol] + phosphate [cytosol]. D-methionine transport via ABC system, periplasmatic, no gene assigned.
- L-methionine [extracellular space] ⇌ L-methionine [periplasm]. L-methionine diffusion extracellular to periplasm, no gene assigned.
- ATP [cytosol] + H2O [cytosol] + L-methionine [periplasm] → ADP [cytosol] + H+ [cytosol] + L-methionine [cytosol] + phosphate [cytosol]. L-methionine transport via ABC system, periplasmatic, no gene assigned.
- H+ [periplasm] + L-methionine [periplasm] ⇌ H+ [cytosol] + L-methionine [cytosol]. L-methionine reversible transport via proton symport, periplasmatic, no gene assigned.
- magnesium [extracellular space] ⇌ magnesium [periplasm]. magnesium diffusion extracellular to periplasm, no gene assigned.
- ATP [cytosol] + H2O [cytosol] + magnesium [periplasm] → ADP [cytosol] + H+ [cytosol] + magnesium [cytosol] + phosphate [cytosol]. magnesium transport via ABC system, periplasmatic, no gene assigned.
- magnesium [cytosol] ⇌ magnesium [periplasm]. magnesium transport in/out via permease (no H+), periplasmatic, no gene assigned.
- Misonidazole Glucuronide [extracellular space] ⇌ Misonidazole Glucuronide [periplasm]. Misonidazole Glucuronide diffusion extracellular to periplasm, no gene assigned.
- H+ [periplasm] + Misonidazole Glucuronide [periplasm] → H+ [cytosol] + Misonidazole Glucuronide [cytosol]. Glucuronate transport in via proton symport Misonidazole Glucuronide, periplasmatic, no gene assigned.
- Misonidazole [cytosol] → Misonidazole [periplasm]. beta-glucuronidase reaction product export Misonidazole, periplasmatic, no gene assigned.
- Misonidazole [extracellular space] ⇌ Misonidazole [periplasm]. Misonidazole diffusion extracellular to periplasm, no gene assigned.
- Menaquinone 8 [cytosol] ⇌ Menaquinone 8 [periplasm]. Menaquinone Secretion/ Uptake (Menaquinone 8), periplasmatic, no gene assigned.
- Menaquinone 8 [extracellular space] ⇌ Menaquinone 8 [periplasm]. Menaquinone 8 diffusion extracellular to periplasm, no gene assigned.
- Mn2+ [extracellular space] ⇌ Mn2+ [periplasm]. Mn2+ diffusion extracellular to periplasm, no gene assigned.
- H+ [periplasm] + Mn2+ [periplasm] → H+ [cytosol] + Mn2+ [cytosol]. manganese transport in via proton symport, periplasmatic, no gene assigned.
- Morphine 3-Glucuronide [extracellular space] ⇌ Morphine 3-Glucuronide [periplasm]. Morphine 3-Glucuronide diffusion extracellular to periplasm, no gene assigned.
- H+ [periplasm] + Morphine 3-Glucuronide [periplasm] → H+ [cytosol] + Morphine 3-Glucuronide [cytosol]. Glucuronate transport in via proton symport Morphine 3-Glucuronide, periplasmatic, no gene assigned.
- Morphine 6-Glucuronide [extracellular space] ⇌ Morphine 6-Glucuronide [periplasm]. Morphine 6-Glucuronide diffusion extracellular to periplasm, no gene assigned.
- H+ [periplasm] + Morphine 6-Glucuronide [periplasm] → H+ [cytosol] + Morphine 6-Glucuronide [cytosol]. Glucuronate transport in via proton symport Morphine 6-Glucuronide, periplasmatic, no gene assigned.
- Morphine [cytosol] → Morphine [periplasm]. beta-glucuronidase reaction product export Morphine, periplasmatic, no gene assigned.
- Morphine [extracellular space] ⇌ Morphine [periplasm]. Morphine diffusion extracellular to periplasm, no gene assigned.
- Metronidazole Beta-D-Glucuronide [extracellular space] ⇌ Metronidazole Beta-D-Glucuronide [periplasm]. Metronidazole Beta-D-Glucuronide diffusion extracellular to periplasm, no gene assigned.
- H+ [periplasm] + Metronidazole Beta-D-Glucuronide [periplasm] → H+ [cytosol] + Metronidazole Beta-D-Glucuronide [cytosol]. Glucuronate transport in via proton symport Metronidazole Beta-D-Glucuronide, periplasmatic, no gene assigned.
- Metronidazole [cytosol] → Metronidazole [periplasm]. beta-glucuronidase reaction product export Metronidazole, periplasmatic, no gene assigned.
- Metronidazole [extracellular space] ⇌ Metronidazole [periplasm]. Metronidazole diffusion extracellular to periplasm, no gene assigned.
- Sodium [extracellular space] ⇌ Sodium [periplasm]. Sodium diffusion extracellular to periplasm, no gene assigned.
- H+ [periplasm] + Sodium [cytosol] ⇌ H+ [cytosol] + Sodium [periplasm]. Sodium Proton Antiporter (H:Na Is 1:1), periplasmatic, no gene assigned.
- Nitrosochloramphenicol [extracellular space] ⇌ Nitrosochloramphenicol [periplasm]. Nitrosochloramphenicol diffusion extracellular to periplasm, no gene assigned.
- Nitrosochloramphenicol [periplasm] ⇌ Nitrosochloramphenicol [cytosol]. Nitrosochloramphenicol transport, reversible, hypothetical reaction, periplasmatic, no gene assigned.
- Ammonium [periplasm] ⇌ Ammonium [cytosol]. Transport of Ammonium ion, periplasmatic, no gene assigned.
- Ammonium [extracellular space] ⇌ Ammonium [periplasm]. Ammonium diffusion extracellular to periplasm, no gene assigned.
- Nitrite [extracellular space] ⇌ Nitrite [periplasm]. Nitrite diffusion extracellular to periplasm, no gene assigned.
- Nisoldipine (M5) Glucuronide [extracellular space] ⇌ Nisoldipine (M5) Glucuronide [periplasm]. Nisoldipine (M5) Glucuronide diffusion extracellular to periplasm, no gene assigned.
- H+ [periplasm] + Nisoldipine (M5) Glucuronide [periplasm] → H+ [cytosol] + Nisoldipine (M5) Glucuronide [cytosol]. Glucuronate transport in via proton symport Nisoldipine (M5) Glucuronide, periplasmatic, no gene assigned.
- Nisoldipine (M5) [cytosol] → Nisoldipine (M5) [periplasm]. beta-glucuronidase reaction product export Nisoldipine (M5), periplasmatic, no gene assigned.
- Nisoldipine (M5) [extracellular space] ⇌ Nisoldipine (M5) [periplasm]. Nisoldipine (M5) diffusion extracellular to periplasm, no gene assigned.
- Norverapamil Glucuronide [extracellular space] ⇌ Norverapamil Glucuronide [periplasm]. Norverapamil Glucuronide diffusion extracellular to periplasm, no gene assigned.
- H+ [periplasm] + Norverapamil Glucuronide [periplasm] → H+ [cytosol] + Norverapamil Glucuronide [cytosol]. Glucuronate transport in via proton symport Norverapamil Glucuronide, periplasmatic, no gene assigned.
- Norverapamil [extracellular space] ⇌ Norverapamil [periplasm]. Norverapamil diffusion extracellular to periplasm, no gene assigned.
- Nitrazepam, Benzalin, Neozepam [extracellular space] ⇌ Nitrazepam, Benzalin, Neozepam [periplasm]. Nitrazepam, Benzalin, Neozepam diffusion extracellular to periplasm, no gene assigned.
- Nitrazepam, Benzalin, Neozepam [periplasm] ⇌ Nitrazepam, Benzalin, Neozepam [cytosol]. Nitrazepam transport, reversible, hypothetical reaction, periplasmatic, no gene assigned.
- N-Hydroxylated Phenacetin Glucuronide [extracellular space] ⇌ N-Hydroxylated Phenacetin Glucuronide [periplasm]. N-Hydroxylated Phenacetin Glucuronide diffusion extracellular to periplasm, no gene assigned.
- N-Hydroxylated Phenacetin Glucuronide [periplasm] + H+ [periplasm] → N-Hydroxylated Phenacetin Glucuronide [cytosol] + H+ [cytosol]. Glucuronate transport in via proton symport N-Hydroxylated Phenacetin Glucuronide, periplasmatic, no gene assigned.
- N-Hydroxylated Phenacetin [cytosol] → N-Hydroxylated Phenacetin [periplasm]. beta-glucuronidase reaction product export N-Hydroxylated Phenacetin, periplasmatic, no gene assigned.
- N-Hydroxylated Phenacetin [extracellular space] ⇌ N-Hydroxylated Phenacetin [periplasm]. N-Hydroxylated Phenacetin diffusion extracellular to periplasm, no gene assigned.
- O2 [periplasm] → O2 [cytosol]. O2 transport in via diffusion, periplasmatic, no gene assigned.
- O2 [extracellular space] ⇌ O2 [periplasm]. O2 diffusion extracellular to periplasm, no gene assigned.
- O-Desmethylepigalantamine Glucuronide [extracellular space] ⇌ O-Desmethylepigalantamine Glucuronide [periplasm]. O-Desmethylepigalantamine Glucuronide diffusion extracellular to periplasm, no gene assigned.
- H+ [periplasm] + O-Desmethylepigalantamine Glucuronide [periplasm] → H+ [cytosol] + O-Desmethylepigalantamine Glucuronide [cytosol]. Glucuronate transport in via proton symport O-Desmethylepigalantamine Glucuronide, periplasmatic, no gene assigned.
- O-Desmethylepigalantamine [cytosol] → O-Desmethylepigalantamine [periplasm]. beta-glucuronidase reaction product export O-Desmethylepigalantamine, periplasmatic, no gene assigned.
- O-Desmethylepigalantamine [extracellular space] ⇌ O-Desmethylepigalantamine [periplasm]. O-Desmethylepigalantamine diffusion extracellular to periplasm, no gene assigned.
- O-Desmethylgalantamine Glucuronide [extracellular space] ⇌ O-Desmethylgalantamine Glucuronide [periplasm]. O-Desmethylgalantamine Glucuronide diffusion extracellular to periplasm, no gene assigned.
- H+ [periplasm] + O-Desmethylgalantamine Glucuronide [periplasm] → H+ [cytosol] + O-Desmethylgalantamine Glucuronide [cytosol]. Glucuronate transport in via proton symport O-Desmethylgalantamine Glucuronide, periplasmatic, no gene assigned.
- O-Desmethylgalantamine [cytosol] → O-Desmethylgalantamine [periplasm]. beta-glucuronidase reaction product export O-Desmethylgalantamine, periplasmatic, no gene assigned.
- O-Desmethylgalantamine [extracellular space] ⇌ O-Desmethylgalantamine [periplasm]. O-Desmethylgalantamine diffusion extracellular to periplasm, no gene assigned.
- Etravarine Monohydroxylated Glucuronide (M7) [extracellular space] ⇌ Etravarine Monohydroxylated Glucuronide (M7) [periplasm]. Etravarine Monohydroxylated Glucuronide (M7) diffusion extracellular to periplasm, no gene assigned.
- H+ [periplasm] + Etravarine Monohydroxylated Glucuronide (M7) [periplasm] → H+ [cytosol] + Etravarine Monohydroxylated Glucuronide (M7) [cytosol]. Glucuronate transport in via proton symport Etravarine Monohydroxylated Glucuronide (M7), periplasmatic, no gene assigned.
- Etravarine Monohydroxylated (M1, M2, M3) [cytosol] → Etravarine Monohydroxylated (M1, M2, M3) [periplasm]. beta-glucuronidase reaction product export Etravarine Monohydroxylated (M1  M2  M3), periplasmatic, no gene assigned.
- Etravarine Monohydroxylated (M1, M2, M3) [extracellular space] ⇌ Etravarine Monohydroxylated (M1, M2, M3) [periplasm]. Etravarine Monohydroxylated (M1, M2, M3) diffusion extracellular to periplasm, no gene assigned.
- Phenobarbital O-Glucuronide [extracellular space] ⇌ Phenobarbital O-Glucuronide [periplasm]. Phenobarbital O-Glucuronide diffusion extracellular to periplasm, no gene assigned.
- H+ [periplasm] + Phenobarbital O-Glucuronide [periplasm] → H+ [cytosol] + Phenobarbital O-Glucuronide [cytosol]. Glucuronate transport in via proton symport Phenobarbital O-Glucuronide, periplasmatic, no gene assigned.
- P-Hydroxyphenobarbital [cytosol] → P-Hydroxyphenobarbital [periplasm]. beta-glucuronidase reaction product export P-Hydroxyphenobarbital, periplasmatic, no gene assigned.
- P-Hydroxyphenobarbital [extracellular space] ⇌ P-Hydroxyphenobarbital [periplasm]. P-Hydroxyphenobarbital diffusion extracellular to periplasm, no gene assigned.
- phenylacetate [extracellular space] ⇌ phenylacetate [periplasm]. phenylacetate diffusion extracellular to periplasm, no gene assigned.
- H+ [periplasm] + phenylacetate [periplasm] ⇌ H+ [cytosol] + phenylacetate [cytosol]. phenylacetate transport in via proton symporter, periplasmatic, no gene assigned.
- Lead [extracellular space] ⇌ Lead [periplasm]. Lead diffusion extracellular to periplasm, no gene assigned.
- ATP [cytosol] + H2O [cytosol] + Lead [cytosol] → ADP [cytosol] + H+ [cytosol] + Lead [periplasm] + phosphate [cytosol]. Lead (Pb+2) ABC transporter, periplasmatic, no gene assigned.
- p-Cresol [extracellular space] ⇌ p-Cresol [periplasm]. p-Cresol diffusion extracellular to periplasm, no gene assigned.
- H+ [periplasm] + p-Cresol [periplasm] ⇌ H+ [cytosol] + p-Cresol [cytosol]. p-cresol transport via proton symport, periplasmatic, no gene assigned.
- Protoheme [extracellular space] ⇌ Protoheme [periplasm]. Protoheme diffusion extracellular to periplasm, no gene assigned.
- ATP [cytosol] + H2O [cytosol] + Protoheme [periplasm] → ADP [cytosol] + H+ [cytosol] + Protoheme [cytosol] + phosphate [cytosol]. Heme transport via ABC system, periplasmatic, no gene assigned.
- L-phenylalanine [extracellular space] ⇌ L-phenylalanine [periplasm]. L-phenylalanine diffusion extracellular to periplasm, no gene assigned.
- H+ [periplasm] + L-phenylalanine [periplasm] ⇌ H+ [cytosol] + L-phenylalanine [cytosol]. L-phenylalanine reversible transport via proton symport, periplasmatic, no gene assigned.
- 3-(3-Hydroxyphenyl)Propionate Glucuronide [extracellular space] ⇌ 3-(3-Hydroxyphenyl)Propionate Glucuronide [periplasm]. 3-(3-Hydroxyphenyl)Propionate Glucuronide diffusion extracellular to periplasm, no gene assigned.
- H+ [periplasm] + 3-(3-Hydroxyphenyl)Propionate Glucuronide [periplasm] → H+ [cytosol] + 3-(3-Hydroxyphenyl)Propionate Glucuronide [cytosol]. Glucuronate transport in via proton symport 3-(3-Hydroxyphenyl)Propionate Glucuronide, periplasmatic, no gene assigned.
- p-hydroxyphenylpropionic acid [cytosol] → p-hydroxyphenylpropionic acid [periplasm]. beta-glucuronidase reaction product export 3-(3-hydroxyphenyl)propionate, periplasmatic, no gene assigned.
- p-hydroxyphenylpropionic acid [extracellular space] ⇌ p-hydroxyphenylpropionic acid [periplasm]. p-hydroxyphenylpropionic acid diffusion extracellular to periplasm, no gene assigned.
- Phenacetin Glucuronide [extracellular space] ⇌ Phenacetin Glucuronide [periplasm]. Phenacetin Glucuronide diffusion extracellular to periplasm, no gene assigned.
- H+ [periplasm] + Phenacetin Glucuronide [periplasm] → H+ [cytosol] + Phenacetin Glucuronide [cytosol]. Glucuronate transport in via proton symport Phenacetin Glucuronide, periplasmatic, no gene assigned.
- Pimelate [extracellular space] ⇌ Pimelate [periplasm]. Pimelate diffusion extracellular to periplasm, no gene assigned.
- Pimelate [periplasm] ⇌ Pimelate [cytosol]. pimelate transport via diffusion, reversible, periplasmatic, no gene assigned.
- ATP [cytosol] + H2O [cytosol] + phosphate [periplasm] → ADP [cytosol] + H+ [cytosol] + 2 phosphate [cytosol]. phosphate transport via ABC system, periplasmatic, no gene assigned.
- H+ [periplasm] + phosphate [periplasm] → H+ [cytosol] + phosphate [cytosol]. PIt6b irreversible, periplasmatic, no gene assigned.
- 3 Sodium [periplasm] + phosphate [periplasm] → 3 Sodium [cytosol] + phosphate [cytosol]. PIt7ir, periplasmatic, no gene assigned.
- phosphate [extracellular space] ⇌ phosphate [periplasm]. hydrogenphosphate diffusion extracellular to periplasm, no gene assigned.
- H+ [cytosol] + Propionate [cytosol] ⇌ H+ [periplasm] + Propionate [periplasm]. Propionate transport via proton symport reversible, periplasmatic, no gene assigned.
- Propionate [extracellular space] ⇌ Propionate [periplasm]. propionate diffusion extracellular to periplasm, no gene assigned.
- H+ [cytosol] + Diphosphate [cytosol] → H+ [periplasm] + Diphosphate [periplasm]. Diphosphate export via proton symport, periplasmatic, no gene assigned.
- Diphosphate [extracellular space] ⇌ Diphosphate [periplasm]. Diphosphate diffusion extracellular to periplasm, no gene assigned.
- Probenecid Acyl Beta-D-Glucuronide [extracellular space] ⇌ Probenecid Acyl Beta-D-Glucuronide [periplasm]. Probenecid Acyl Beta-D-Glucuronide diffusion extracellular to periplasm, no gene assigned.
- H+ [periplasm] + Probenecid Acyl Beta-D-Glucuronide [periplasm] → H+ [cytosol] + Probenecid Acyl Beta-D-Glucuronide [cytosol]. Glucuronate transport in via proton symport Probenecid Acyl Beta-D-Glucuronide, periplasmatic, no gene assigned.
- Probenecid [cytosol] → Probenecid [periplasm]. beta-glucuronidase reaction product export Probenecid, periplasmatic, no gene assigned.
- Probenecid [extracellular space] ⇌ Probenecid [periplasm]. Probenecid diffusion extracellular to periplasm, no gene assigned.
- Prontosil Glucuronide [extracellular space] ⇌ Prontosil Glucuronide [periplasm]. Prontosil Glucuronide diffusion extracellular to periplasm, no gene assigned.
- H+ [periplasm] + Prontosil Glucuronide [periplasm] → H+ [cytosol] + Prontosil Glucuronide [cytosol]. Glucuronate transport in via proton symport Prontosil Glucuronide, periplasmatic, no gene assigned.
- Prontosil [cytosol] → Prontosil [periplasm]. beta-glucuronidase reaction product export Prontosil, periplasmatic, no gene assigned.
- Prontosil [extracellular space] ⇌ Prontosil [periplasm]. Prontosil diffusion extracellular to periplasm, no gene assigned.
- Propranolol Glucuronide [extracellular space] ⇌ Propranolol Glucuronide [periplasm]. Propranolol Glucuronide diffusion extracellular to periplasm, no gene assigned.
- H+ [periplasm] + Propranolol Glucuronide [periplasm] → H+ [cytosol] + Propranolol Glucuronide [cytosol]. Glucuronate transport in via proton symport Propranolol Glucuronide, periplasmatic, no gene assigned.
- Propranolol [cytosol] → Propranolol [periplasm]. beta-glucuronidase reaction product export Propranolol, periplasmatic, no gene assigned.
- Propranolol [extracellular space] ⇌ Propranolol [periplasm]. Propranolol diffusion extracellular to periplasm, no gene assigned.
- Paroxetine Mii Glucuronide [extracellular space] ⇌ Paroxetine Mii Glucuronide [periplasm]. Paroxetine Mii Glucuronide diffusion extracellular to periplasm, no gene assigned.
- H+ [periplasm] + Paroxetine Mii Glucuronide [periplasm] → H+ [cytosol] + Paroxetine Mii Glucuronide [cytosol]. Glucuronate transport in via proton symport Paroxetine Mii Glucuronide, periplasmatic, no gene assigned.
- Paroxetine Mii [cytosol] → Paroxetine Mii [periplasm]. beta-glucuronidase reaction product export Paroxetine Mii, periplasmatic, no gene assigned.
- Paroxetine Mii [extracellular space] ⇌ Paroxetine Mii [periplasm]. Paroxetine Mii diffusion extracellular to periplasm, no gene assigned.
- Paroxetine Mi Glucuronide [extracellular space] ⇌ Paroxetine Mi Glucuronide [periplasm]. Paroxetine Mi Glucuronide diffusion extracellular to periplasm, no gene assigned.
- H+ [periplasm] + Paroxetine Mi Glucuronide [periplasm] → H+ [cytosol] + Paroxetine Mi Glucuronide [cytosol]. Glucuronate transport in via proton symport Paroxetine Mi Glucuronide, periplasmatic, no gene assigned.
- Paroxetine Mi [cytosol] → Paroxetine Mi [periplasm]. beta-glucuronidase reaction product export Paroxetine Mi, periplasmatic, no gene assigned.
- Paroxetine Mi [extracellular space] ⇌ Paroxetine Mi [periplasm]. Paroxetine Mi diffusion extracellular to periplasm, no gene assigned.
- D-Psicose [extracellular space] ⇌ D-Psicose [periplasm]. D-Psicose diffusion extracellular to periplasm, no gene assigned.
- ATP [cytosol] + H2O [cytosol] + D-Psicose [periplasm] → ADP [cytosol] + H+ [cytosol] + phosphate [cytosol] + D-Psicose [cytosol]. D-Psicose transport via ABC system, periplasmatic, no gene assigned.
- Putrescine [extracellular space] ⇌ Putrescine [periplasm]. Putrescine diffusion extracellular to periplasm, no gene assigned.
- ATP [cytosol] + H2O [cytosol] + Putrescine [periplasm] → ADP [cytosol] + H+ [cytosol] + phosphate [cytosol] + Putrescine [cytosol]. Putrescine-ABC transport, periplasmatic (EC 3.6.3.31), no gene assigned.
- pitavastatin-glucuronide [extracellular space] ⇌ pitavastatin-glucuronide [periplasm]. pitavastatin-glucuronide diffusion extracellular to periplasm, no gene assigned.
- H+ [periplasm] + pitavastatin-glucuronide [periplasm] → H+ [cytosol] + pitavastatin-glucuronide [cytosol]. Glucuronate transport in via proton symport pitavastatin-glucuronide, periplasmatic, no gene assigned.
- pitavastatin [cytosol] → pitavastatin [periplasm]. beta-glucuronidase reaction product export pitavastatin, periplasmatic, no gene assigned.
- pitavastatin [extracellular space] ⇌ pitavastatin [periplasm]. pitavastatin diffusion extracellular to periplasm, no gene assigned.
- pullulan (n=1200 repeat units, alpha-1,4 and alph-1,6 bounds) [extracellular space] ⇌ pullulan (n=1200 repeat units, alpha-1,4 and alph-1,6 bounds) [periplasm]. pullulan (n=1200 repeat units, alpha-1,4 and alph-1,6 bounds) diffusion extracellular to periplasm, no gene assigned.
- pravastatin glucuronide [extracellular space] ⇌ pravastatin glucuronide [periplasm]. pravastatin glucuronide diffusion extracellular to periplasm, no gene assigned.
- H+ [periplasm] + pravastatin glucuronide [periplasm] → H+ [cytosol] + pravastatin glucuronide [cytosol]. Glucuronate transport in via proton symport pravastatin glucuronide, periplasmatic, no gene assigned.
- pravastatin [cytosol] → pravastatin [periplasm]. beta-glucuronidase reaction product export pravastatin, periplasmatic, no gene assigned.
- pravastatin [extracellular space] ⇌ pravastatin [periplasm]. pravastatin diffusion extracellular to periplasm, no gene assigned.
- Lactam N-Glucuronide Of R406 [extracellular space] ⇌ Lactam N-Glucuronide Of R406 [periplasm]. Lactam N-Glucuronide Of R406 diffusion extracellular to periplasm, no gene assigned.
- H+ [periplasm] + Lactam N-Glucuronide Of R406 [periplasm] → H+ [cytosol] + Lactam N-Glucuronide Of R406 [cytosol]. Glucuronate transport in via proton symport Lactam N-Glucuronide Of R406, periplasmatic, no gene assigned.
- R406 [cytosol] → R406 [periplasm]. beta-glucuronidase reaction product export R406, periplasmatic, no gene assigned.
- R406 [extracellular space] ⇌ R406 [periplasm]. R406 diffusion extracellular to periplasm, no gene assigned.
- Glucuronide R529 [extracellular space] ⇌ Glucuronide R529 [periplasm]. Glucuronide R529 diffusion extracellular to periplasm, no gene assigned.
- H+ [periplasm] + Glucuronide R529 [periplasm] → H+ [cytosol] + Glucuronide R529 [cytosol]. Glucuronate transport in via proton symport Glucuronide R529, periplasmatic, no gene assigned.
- R529 [cytosol] → R529 [periplasm]. beta-glucuronidase reaction product export R529, periplasmatic, no gene assigned.
- R529 [extracellular space] ⇌ R529 [periplasm]. R529 diffusion extracellular to periplasm, no gene assigned.
- R788 (Fostamatinib) [extracellular space] ⇌ R788 (Fostamatinib) [periplasm]. R788 (Fostamatinib) diffusion extracellular to periplasm, no gene assigned.
- Raffinose [extracellular space] ⇌ Raffinose [periplasm]. Raffinose diffusion extracellular to periplasm, no gene assigned.
- ATP [cytosol] + H2O [cytosol] + Raffinose [periplasm] → ADP [cytosol] + H+ [cytosol] + phosphate [cytosol] + Raffinose [cytosol]. raffinose transport via ABC system (import), periplasmatic, no gene assigned.
- regorafenib-N-ß-glucuronide [extracellular space] ⇌ regorafenib-N-ß-glucuronide [periplasm]. regorafenib-N-?î?Ö-glucuronide diffusion extracellular to periplasm, no gene assigned.
- Regorafenib [cytosol] → Regorafenib [periplasm]. beta-glucuronidase reaction product export regorafenib, periplasmatic, no gene assigned.
- Regorafenib [extracellular space] ⇌ Regorafenib [periplasm]. Regorafenib diffusion extracellular to periplasm, no gene assigned.
- Repaglinide Acyl-Beta-D-Glucuronide [extracellular space] ⇌ Repaglinide Acyl-Beta-D-Glucuronide [periplasm]. Repaglinide Acyl-Beta-D-Glucuronide diffusion extracellular to periplasm, no gene assigned.
- H+ [periplasm] + Repaglinide Acyl-Beta-D-Glucuronide [periplasm] → H+ [cytosol] + Repaglinide Acyl-Beta-D-Glucuronide [cytosol]. Glucuronate transport in via proton symport Repaglinide Acyl-Beta-D-Glucuronide, periplasmatic, no gene assigned.
- Repaglinide [cytosol] → Repaglinide [periplasm]. beta-glucuronidase reaction product export Repaglinide, periplasmatic, no gene assigned.
- Repaglinide [extracellular space] ⇌ Repaglinide [periplasm]. Repaglinide diffusion extracellular to periplasm, no gene assigned.
- D-ribose [extracellular space] ⇌ D-ribose [periplasm]. D-ribose diffusion extracellular to periplasm, no gene assigned.
- ATP [cytosol] + H2O [cytosol] + D-ribose [periplasm] → ADP [cytosol] + H+ [cytosol] + phosphate [cytosol] + D-ribose [cytosol]. D-ribose transport via ABC system, periplasmatic (EC 3.6.3.17), no gene assigned.
- L-Rhamnose [extracellular space] ⇌ L-Rhamnose [periplasm]. L-Rhamnose diffusion extracellular to periplasm, no gene assigned.
- H+ [periplasm] + L-Rhamnose [periplasm] ⇌ H+ [cytosol] + L-Rhamnose [cytosol]. L-rhamnose transport via proton symport, periplasmatic, no gene assigned.
- SKF 104557 Carbamyl Glucuronide [extracellular space] ⇌ SKF 104557 Carbamyl Glucuronide [periplasm]. SKF 104557 Carbamyl Glucuronide diffusion extracellular to periplasm, no gene assigned.
- H+ [periplasm] + SKF 104557 Carbamyl Glucuronide [periplasm] → H+ [cytosol] + SKF 104557 Carbamyl Glucuronide [cytosol]. Glucuronate transport in via proton symport SKF 104557 Carbamyl Glucuronide, periplasmatic, no gene assigned.
- SKF 104557 (N-Despropyl Ropinirole) [cytosol] → SKF 104557 (N-Despropyl Ropinirole) [periplasm]. beta-glucuronidase reaction product export SKF 104557  (N-Despropyl Ropinirole), periplasmatic, no gene assigned.
- SKF 104557 (N-Despropyl Ropinirole) [extracellular space] ⇌ SKF 104557 (N-Despropyl Ropinirole) [periplasm]. SKF 104557  (N-Despropyl Ropinirole) diffusion extracellular to periplasm, no gene assigned.
- SKF 96990 Glucuronide [extracellular space] ⇌ SKF 96990 Glucuronide [periplasm]. SKF 96990 Glucuronide diffusion extracellular to periplasm, no gene assigned.
- H+ [periplasm] + SKF 96990 Glucuronide [periplasm] → H+ [cytosol] + SKF 96990 Glucuronide [cytosol]. Glucuronate transport in via proton symport SKF 96990 Glucuronide, periplasmatic, no gene assigned.
- SKF 96990 [cytosol] → SKF 96990 [periplasm]. beta-glucuronidase reaction product export SKF 96990, periplasmatic, no gene assigned.
- SKF 96990 [extracellular space] ⇌ SKF 96990 [periplasm]. SKF 96990 diffusion extracellular to periplasm, no gene assigned.
- SKF 89124 Glucuronide [extracellular space] ⇌ SKF 89124 Glucuronide [periplasm]. SKF 89124 Glucuronide diffusion extracellular to periplasm, no gene assigned.
- H+ [periplasm] + SKF 89124 Glucuronide [periplasm] → H+ [cytosol] + SKF 89124 Glucuronide [cytosol]. Glucuronate transport in via proton symport SKF 89124 Glucuronide, periplasmatic, no gene assigned.
- Hydroxy Ropinirole [cytosol] → Hydroxy Ropinirole [periplasm]. beta-glucuronidase reaction product export Hydroxy Ropinirole, periplasmatic, no gene assigned.
- Hydroxy Ropinirole [extracellular space] ⇌ Hydroxy Ropinirole [periplasm]. Hydroxy Ropinirole diffusion extracellular to periplasm, no gene assigned.
- rosuvastatin-glucuronide [extracellular space] ⇌ rosuvastatin-glucuronide [periplasm]. rosuvastatin-glucuronide diffusion extracellular to periplasm, no gene assigned.
- H+ [periplasm] + rosuvastatin-glucuronide [periplasm] → H+ [cytosol] + rosuvastatin-glucuronide [cytosol]. Glucuronate transport in via proton symport rosuvastatin-glucuronide, periplasmatic, no gene assigned.
- rosuvastatin [cytosol] → rosuvastatin [periplasm]. beta-glucuronidase reaction product export rosuvastatin, periplasmatic, no gene assigned.
- rosuvastatin [extracellular space] ⇌ rosuvastatin [periplasm]. rosuvastatin diffusion extracellular to periplasm, no gene assigned.
- R-6-Hydroxywarfarin Glucuronate [extracellular space] ⇌ R-6-Hydroxywarfarin Glucuronate [periplasm]. R-6-Hydroxywarfarin Glucuronate diffusion extracellular to periplasm, no gene assigned.
- R-6-Hydroxywarfarin Glucuronate [periplasm] + H+ [periplasm] → R-6-Hydroxywarfarin Glucuronate [cytosol] + H+ [cytosol]. Glucuronate transport in via proton symport R-6-Hydroxywarfarin Glucuronate, periplasmatic, no gene assigned.
- R-6-Hydroxywarfarin [cytosol] → R-6-Hydroxywarfarin [periplasm]. beta-glucuronidase reaction product export R-6-Hydroxywarfarin, periplasmatic, no gene assigned.
- R-6-Hydroxywarfarin [extracellular space] ⇌ R-6-Hydroxywarfarin [periplasm]. R-6-Hydroxywarfarin diffusion extracellular to periplasm, no gene assigned.

Subsystem: Transport, periplasmatic